# Metabolic pathways - Corynebacterium breve (part 2 of 6)
KEGG pathway cbre01100
Organism: Corynebacterium breve (Prokaryotes > Bacteria > Actinomycetota > Corynebacterium)
Genes are placed on KEGG's reference pathway by orthology. The organism may not use every step.

## Histidine biosynthesis, PRPP => histidine (module M00026, complete in this genome)
10) L-Histidinal <=> L-Histidine. L-Histidinal + H2O + NAD+ <=> L-Histidine + NADH + H+ (R01163, EC 1.1.1.23). Catalysed by histidinol dehydrogenase: hisD.

## Gluconeogenesis, oxaloacetate => fructose-6P (module M00003, complete in this genome)
1) Oxaloacetate <=> Phosphoenolpyruvate. GTP + Oxaloacetate <=> GDP + Phosphoenolpyruvate + CO2 (R00431, EC 4.1.1.32). Catalysed by phosphoenolpyruvate carboxykinase (GTP): QP027_10395. Alternatively: ITP + Oxaloacetate <=> IDP + Phosphoenolpyruvate + CO2 (R00726, EC 4.1.1.32). Catalysed by phosphoenolpyruvate carboxykinase (GTP): QP027_10395.
2) Phosphoenolpyruvate <=> 2-Phospho-D-glycerate. Reaction R00658 (eno), as in step 9 of module M00001.
3) 2-Phospho-D-glycerate <=> 3-Phospho-D-glycerate. Reaction R01518 (QP027_00975), as in step 8 of module M00001.
4) 3-Phospho-D-glycerate <=> 3-Phospho-D-glyceroyl phosphate. Reaction R01512 (QP027_05815), as in step 7 of module M00001.
5) 3-Phospho-D-glyceroyl phosphate <=> D-Glyceraldehyde 3-phosphate. Reaction R01061 (QP027_03400), as in step 6 of module M00001.
6) D-Glyceraldehyde 3-phosphate <=> Glycerone phosphate. Reaction R01015 (tpiA), as in step 5 of module M00001.
7) Glycerone phosphate + D-Glyceraldehyde 3-phosphate <=> D-Fructose 1,6-bisphosphate. Reaction R01068 (fbaA), as in step 4 of module M00001.
8) D-Fructose 1,6-bisphosphate <=> D-Fructose 6-phosphate. D-Fructose 1,6-bisphosphate + H2O <=> D-Fructose 6-phosphate + Orthophosphate (R00762, EC 3.1.3.11). Catalysed by fructose-1,6-bisphosphatase II: glpX (QP027_03715).

## Methionine biosynthesis, aspartate => homoserine => methionine (module M00017, complete in this genome)
1) L-Aspartate <=> 4-Phospho-L-aspartate. ATP + L-Aspartate <=> ADP + 4-Phospho-L-aspartate (R00480, EC 2.7.2.4). Catalysed by aspartate kinase: QP027_00495.
2) 4-Phospho-L-aspartate <=> L-Aspartate 4-semialdehyde. L-Aspartate 4-semialdehyde + Orthophosphate + NADP+ <=> 4-Phospho-L-aspartate + NADPH + H+ (R02291, EC 1.2.1.11). Catalysed by aspartate-semialdehyde dehydrogenase: QP027_00500.
3) L-Aspartate 4-semialdehyde <=> L-Homoserine. L-Homoserine + NAD+ <=> L-Aspartate 4-semialdehyde + NADH + H+ (R01773, EC 1.1.1.3). Catalysed by homoserine dehydrogenase: QP027_04255. Alternatively: L-Homoserine + NADP+ <=> L-Aspartate 4-semialdehyde + NADPH + H+ (R01775, EC 1.1.1.3). Catalysed by homoserine dehydrogenase: QP027_04255.
4) L-Homoserine <=> O-Succinyl-L-homoserine. Succinyl-CoA + L-Homoserine <=> CoA + O-Succinyl-L-homoserine (R01777, EC 2.3.1.46). Catalysed by homoserine O-acetyltransferase/O-succinyltransferase: QP027_01975.
5) O-Succinyl-L-homoserine <=> L-Cystathionine. O-Succinyl-L-homoserine + L-Cysteine <=> L-Cystathionine + Succinate (R03260, EC 2.5.1.48). Catalysed by cystathionine gamma-synthase: QP027_08760.
6) From the product of step 3: L-Homoserine <=> O-Phospho-L-homoserine. ATP + L-Homoserine <=> ADP + O-Phospho-L-homoserine (R01771, EC 2.7.1.39). Catalysed by homoserine kinase: thrB (QP027_04260).
7) O-Phospho-L-homoserine <=> L-Cystathionine. Reaction R13363. No gene is listed for this step.
8) L-Cystathionine <=> L-Homocysteine. L-Cystathionine + H2O <=> L-Homocysteine + Ammonia + Pyruvate (R01286, EC 4.4.1.13). Catalysed by cysteine-S-conjugate beta-lyase: QP027_08240.
9) L-Homocysteine <=> L-Methionine. 5-Methyltetrahydropteroyltri-L-glutamate + L-Homocysteine <=> Tetrahydropteroyltri-L-glutamate + L-Methionine (R04405, EC 2.1.1.14). Catalysed by 5-methyltetrahydropteroyltriglutamate--homocysteine methyltransferase: QP027_07360, metE (QP027_11700).

## C5 isoprenoid biosynthesis, non-mevalonate pathway (module M00096, complete in this genome)
1) D-Glyceraldehyde 3-phosphate + Pyruvate <=> 1-Deoxy-D-xylulose 5-phosphate. Pyruvate + D-Glyceraldehyde 3-phosphate <=> 1-Deoxy-D-xylulose 5-phosphate + CO2 (R05636, EC 2.2.1.7). Catalysed by 1-deoxy-D-xylulose-5-phosphate synthase: dxs (QP027_06295).
2) 1-Deoxy-D-xylulose 5-phosphate <=> 2-C-Methyl-D-erythritol 4-phosphate. 2-C-Methyl-D-erythritol 4-phosphate + NADP+ <=> 1-Deoxy-D-xylulose 5-phosphate + NADPH + H+ (R05688, EC 1.1.1.267). Catalysed by 1-deoxy-D-xylulose-5-phosphate reductoisomerase: dxr (QP027_06930).
3) 2-C-Methyl-D-erythritol 4-phosphate <=> 4-(Cytidine 5'-diphospho)-2-C-methyl-D-erythritol. 2-C-Methyl-D-erythritol 4-phosphate + CTP <=> 4-(Cytidine 5'-diphospho)-2-C-methyl-D-erythritol + Diphosphate (R05633, EC 2.7.7.60). Catalysed by 2-C-methyl-D-erythritol 4-phosphate cytidylyltransferase: ispD (QP027_09575).
4) 4-(Cytidine 5'-diphospho)-2-C-methyl-D-erythritol <=> 2-Phospho-4-(cytidine 5'-diphospho)-2-C-methyl-D-erythritol. 4-(Cytidine 5'-diphospho)-2-C-methyl-D-erythritol + ATP <=> 2-Phospho-4-(cytidine 5'-diphospho)-2-C-methyl-D-erythritol + ADP (R05634, EC 2.7.1.148). Catalysed by 4-diphosphocytidyl-2-C-methyl-D-erythritol kinase: QP027_03335.
5) 2-Phospho-4-(cytidine 5'-diphospho)-2-C-methyl-D-erythritol <=> 2-C-Methyl-D-erythritol 2,4-cyclodiphosphate. 2-Phospho-4-(cytidine 5'-diphospho)-2-C-methyl-D-erythritol <=> 2-C-Methyl-D-erythritol 2,4-cyclodiphosphate + CMP (R05637, EC 4.6.1.12). Catalysed by 2-C-methyl-D-erythritol 2,4-cyclodiphosphate synthase: ispF (QP027_09570).
6) 2-C-Methyl-D-erythritol 2,4-cyclodiphosphate <=> 1-Hydroxy-2-methyl-2-butenyl 4-diphosphate. 2-C-Methyl-D-erythritol 2,4-cyclodiphosphate + 2 Reduced ferredoxin <=> 1-Hydroxy-2-methyl-2-butenyl 4-diphosphate + H2O + 2 Oxidized ferredoxin (R08689, EC 1.17.7.1). Catalysed by (E)-4-hydroxy-3-methylbut-2-enyl-diphosphate synthase: ispG (QP027_06920). Alternatively: 1-Hydroxy-2-methyl-2-butenyl 4-diphosphate + H2O + Oxidized flavodoxin <=> 2-C-Methyl-D-erythritol 2,4-cyclodiphosphate + Reduced flavodoxin (R10859, EC 1.17.7.3). Catalysed by (E)-4-hydroxy-3-methylbut-2-enyl-diphosphate synthase: ispG.
7) 1-Hydroxy-2-methyl-2-butenyl 4-diphosphate <=> Isopentenyl diphosphate. 1-Hydroxy-2-methyl-2-butenyl 4-diphosphate + 2 Reduced ferredoxin + 2 H+ <=> Isopentenyl diphosphate + 2 Oxidized ferredoxin + H2O (R05884, EC 1.17.7.4). Catalysed by 4-hydroxy-3-methylbut-2-en-1-yl diphosphate reductase: QP027_03735.
8) Isopentenyl diphosphate <=> Dimethylallyl diphosphate (R01123, EC 5.3.3.2). Catalysed by isopentenyl-diphosphate Delta-isomerase: idi (QP027_08225).

## Heme biosynthesis, bacteria, glutamyl-tRNA => coproporphyrin III => heme (module M00926, complete in this genome)
1) L-Glutamyl-tRNA(Glu) <=> (S)-4-Amino-5-oxopentanoate. L-Glutamyl-tRNA(Glu) + NADPH + H+ <=> (S)-4-Amino-5-oxopentanoate + tRNA(Glu) + NADP+ (R04109, EC 1.2.1.70). Catalysed by glutamyl-tRNA reductase: QP027_01030.
2) (S)-4-Amino-5-oxopentanoate <=> 5-Aminolevulinate. 5-Aminolevulinate <=> (S)-4-Amino-5-oxopentanoate (R02272, EC 5.4.3.8). Catalysed by glutamate-1-semialdehyde 2,1-aminomutase: hemL (QP027_01100).
3) 5-Aminolevulinate <=> Porphobilinogen. 2 5-Aminolevulinate <=> Porphobilinogen + 2 H2O (R00036, EC 4.2.1.24). Catalysed by porphobilinogen synthase: hemB (QP027_01050).
4) Porphobilinogen <=> Hydroxymethylbilane. 4 Porphobilinogen + H2O <=> Hydroxymethylbilane + 4 Ammonia (R00084, EC 2.5.1.61). Catalysed by hydroxymethylbilane synthase: hemC (QP027_01035).
5) Hydroxymethylbilane <=> Uroporphyrinogen III. Hydroxymethylbilane <=> Uroporphyrinogen III + H2O (R03165, EC 4.2.1.75). Catalysed by uroporphyrinogen III methyltransferase / synthase: QP027_01045.
6) Uroporphyrinogen III <=> Coproporphyrinogen III. Uroporphyrinogen III <=> Coproporphyrinogen III + 4 CO2 (R03197, EC 4.1.1.37). Catalysed by uroporphyrinogen decarboxylase: hemE (QP027_01080).
7) Coproporphyrinogen III <=> Coproporphyrin III. Coproporphyrinogen III + 3 Oxygen <=> Coproporphyrin III + 3 Hydrogen peroxide (R04178, EC 1.3.3.15). Catalysed by protoporphyrinogen/coproporphyrinogen III oxidase: QP027_01085.
8) Coproporphyrin III <=> Fe-coproporphyrin III. Fe-coproporphyrin III + 2 H+ <=> Coproporphyrin III + Fe2+ (R11329, EC 4.99.1.9). Catalysed by protoporphyrin/coproporphyrin ferrochelatase: QP027_05655.
9) Fe-coproporphyrin III <=> Heme. Fe-coproporphyrin III + 2 Hydrogen peroxide <=> Heme + 2 CO2 + 4 H2O (R11522, EC 1.3.98.5). Catalysed by hydrogen peroxide-dependent heme synthase: QP027_06275.

## Deoxyribonucleotide biosynthesis, ADP/GDP/CDP/UDP => dATP/dGTP/dCTP/dUTP (module M00053, complete in this genome)
1) ADP <=> dADP. dADP + Thioredoxin disulfide + H2O <=> Thioredoxin + ADP (R02017, EC 1.17.4.1). Catalysed by ribonucleoside-diphosphate reductase alpha chain: nrdE (QP027_09115); ribonucleoside-diphosphate reductase beta chain: nrdF (QP027_09105).
2) dADP <=> dATP. ATP + dADP <=> ADP + dATP (R01137, EC 2.7.4.6). Catalysed by nucleoside-diphosphate kinase: ndk (QP027_08545).
3) New starting compound: GDP <=> dGDP. dGDP + Thioredoxin disulfide + H2O <=> GDP + Thioredoxin (R02019, EC 1.17.4.1). Catalysed by ribonucleoside-diphosphate reductase alpha chain: nrdE; ribonucleoside-diphosphate reductase beta chain: nrdF.
4) dGDP <=> dGTP. ATP + dGDP <=> ADP + dGTP (R01857, EC 2.7.4.6). Catalysed by nucleoside-diphosphate kinase: ndk.
5) New starting compound: CDP <=> dCDP. dCDP + Thioredoxin disulfide + H2O <=> Thioredoxin + CDP (R02024, EC 1.17.4.1). Catalysed by ribonucleoside-diphosphate reductase alpha chain: nrdE; ribonucleoside-diphosphate reductase beta chain: nrdF.
6) dCDP <=> dCTP. ATP + dCDP <=> ADP + dCTP (R02326, EC 2.7.4.6). Catalysed by nucleoside-diphosphate kinase: ndk.
7) New starting compound: UDP <=> dUDP. dUDP + Thioredoxin disulfide + H2O <=> Thioredoxin + UDP (R02018, EC 1.17.4.1). Catalysed by ribonucleoside-diphosphate reductase alpha chain: nrdE; ribonucleoside-diphosphate reductase beta chain: nrdF.
8) dUDP <=> dUTP. ATP + dUDP <=> ADP + dUTP (R02331, EC 2.7.4.6). Catalysed by nucleoside-diphosphate kinase: ndk.

## Benzoate degradation, benzoate => catechol / methylbenzoate => methylcatechol (module M00551, complete in this genome)
1) Benzoate <=> (1R,6S)-1,6-Dihydroxycyclohexa-2,4-diene-1-carboxylate. Benzoate + NADH + H+ + Oxygen <=> (1R,6S)-1,6-Dihydroxycyclohexa-2,4-diene-1-carboxylate + NAD+ (R05621, EC 1.14.12.10). Catalysed by benzoate/toluate 1,2-dioxygenase subunit alpha: benA (QP027_08650); benzoate/toluate 1,2-dioxygenase subunit beta: benB (QP027_08655); benzoate/toluate 1,2-dioxygenase reductase component: benC (QP027_08660).
2) (1R,6S)-1,6-Dihydroxycyclohexa-2,4-diene-1-carboxylate <=> Catechol. (1R,6S)-1,6-Dihydroxycyclohexa-2,4-diene-1-carboxylate + NAD+ <=> Catechol + NADH + CO2 + H+ (R00813, EC 1.3.1.25). Catalysed by dihydroxycyclohexadiene carboxylate dehydrogenase: QP027_08665.
3) New starting compound: Toluate <=> cis-1,2-Dihydroxy-4-methylcyclohexa-3,5-diene-1-carboxylate. Toluate + Oxygen + NADH + H+ <=> cis-1,2-Dihydroxy-4-methylcyclohexa-3,5-diene-1-carboxylate + NAD+ (R05290, EC 1.14.12.-). Catalysed by benzoate/toluate 1,2-dioxygenase subunit alpha: benA; benzoate/toluate 1,2-dioxygenase subunit beta: benB; benzoate/toluate 1,2-dioxygenase reductase component: benC.
4) cis-1,2-Dihydroxy-4-methylcyclohexa-3,5-diene-1-carboxylate <=> 4-Methylcatechol. cis-1,2-Dihydroxy-4-methylcyclohexa-3,5-diene-1-carboxylate + NAD+ <=> 4-Methylcatechol + CO2 + NADH + H+ (R05292, EC 1.3.1.67). Catalysed by dihydroxycyclohexadiene carboxylate dehydrogenase: QP027_08665.
5) New starting compound: o-Toluate <=> 1,2-Dihydroxy-6-methylcyclohexa-3,5-dienecarboxylate. o-Toluate + Oxygen + NADH + H+ <=> 1,2-Dihydroxy-6-methylcyclohexa-3,5-dienecarboxylate + NAD+ (R05428, EC 1.14.12.-). Catalysed by benzoate/toluate 1,2-dioxygenase subunit alpha: benA; benzoate/toluate 1,2-dioxygenase subunit beta: benB; benzoate/toluate 1,2-dioxygenase reductase component: benC.
6) 1,2-Dihydroxy-6-methylcyclohexa-3,5-dienecarboxylate <=> 2,3-Dihydroxytoluene. 1,2-Dihydroxy-6-methylcyclohexa-3,5-dienecarboxylate + NAD+ <=> 2,3-Dihydroxytoluene + NADH + CO2 + H+ (R05314, EC 1.3.1.68). Catalysed by dihydroxycyclohexadiene carboxylate dehydrogenase: QP027_08665.
7) New starting compound: m-Methylbenzoate <=> 1,6-Dihydroxy-5-methylcyclohexa-2,4-dienecarboxylate. m-Methylbenzoate + NADH + Oxygen + H+ <=> 1,6-Dihydroxy-5-methylcyclohexa-2,4-dienecarboxylate + NAD+ (R05665, EC 1.14.12.-). Catalysed by benzoate/toluate 1,2-dioxygenase subunit alpha: benA; benzoate/toluate 1,2-dioxygenase subunit beta: benB; benzoate/toluate 1,2-dioxygenase reductase component: benC.
8) 1,6-Dihydroxy-5-methylcyclohexa-2,4-dienecarboxylate <=> 2,3-Dihydroxytoluene. 1,6-Dihydroxy-5-methylcyclohexa-2,4-dienecarboxylate + NAD+ <=> 2,3-Dihydroxytoluene + CO2 + NADH + H+ (R05309, EC 1.3.1.-). Catalysed by dihydroxycyclohexadiene carboxylate dehydrogenase: QP027_08665.

## Methylcitrate cycle (module M00982, complete in this genome)
1) Oxaloacetate + Propanoyl-CoA <=> 2-Methylcitrate. 2-Methylcitrate + CoA <=> Propanoyl-CoA + Oxaloacetate + H2O (R00931, EC 2.3.3.5). Catalysed by 2-methylcitrate synthase: QP027_02110.
2) 2-Methylcitrate <=> 2-Methyl-trans-aconitate. Reaction R11263. No gene is listed for this step.
3) 2-Methyl-trans-aconitate <=> (Z)-But-2-ene-1,2,3-tricarboxylate. Reaction R11264. No gene is listed for this step.
  Alternative to steps 2-3: 2-Methylcitrate <=> (Z)-But-2-ene-1,2,3-tricarboxylate. 2-Methylcitrate <=> (Z)-But-2-ene-1,2,3-tricarboxylate + H2O (R04424, EC 4.2.1.79). Catalysed by 2-methylcitrate dehydratase: QP027_02100.
4) (Z)-But-2-ene-1,2,3-tricarboxylate <=> (2S,3R)-3-Hydroxybutane-1,2,3-tricarboxylate. (2S,3R)-3-Hydroxybutane-1,2,3-tricarboxylate <=> (Z)-But-2-ene-1,2,3-tricarboxylate + H2O (R04425, EC 4.2.1.99). Catalysed by aconitate hydratase A / 2-methylisocitrate dehydratase: acnA.
5) (2S,3R)-3-Hydroxybutane-1,2,3-tricarboxylate <=> Succinate. (2S,3R)-3-Hydroxybutane-1,2,3-tricarboxylate <=> Pyruvate + Succinate (R00409, EC 4.1.3.30). Catalysed by isocitrate/methylisocitrate lyase: aceA (QP027_11005); methylisocitrate lyase: prpB (QP027_02105).
6) Succinate <=> Fumarate. Reaction R02164 (QP027_00860, QP027_00865, QP027_00855), as in step 8 of module M00009.
7) Fumarate <=> (S)-Malate. Reaction R01082 (QP027_03710), as in step 9 of module M00009.
8) (S)-Malate <=> Oxaloacetate. Reaction R00342 (QP027_08595), as in step 10 of module M00009. Alternatively: Reaction R00361 (mqo), as in step 10 of module M00009.

## Lysine biosynthesis, DAP dehydrogenase pathway, aspartate => lysine (module M00526, complete in this genome)
1) L-Aspartate <=> 4-Phospho-L-aspartate. Reaction R00480 (QP027_00495), as in step 1 of module M00017.
2) 4-Phospho-L-aspartate <=> L-Aspartate 4-semialdehyde. Reaction R02291 (QP027_00500), as in step 2 of module M00017.
3) L-Aspartate 4-semialdehyde <=> (2S,4S)-4-Hydroxy-2,3,4,5-tetrahydrodipicolinate. L-Aspartate 4-semialdehyde + Pyruvate <=> (2S,4S)-4-Hydroxy-2,3,4,5-tetrahydrodipicolinate + H2O (R10147, EC 4.3.3.7). Catalysed by 4-hydroxy-tetrahydrodipicolinate synthase: dapA (QP027_06670).
4) (2S,4S)-4-Hydroxy-2,3,4,5-tetrahydrodipicolinate <=> 2,3,4,5-Tetrahydrodipicolinate. 2,3,4,5-Tetrahydrodipicolinate + NAD+ + H2O <=> (2S,4S)-4-Hydroxy-2,3,4,5-tetrahydrodipicolinate + NADH + H+ (R04198, EC 1.17.1.8). Catalysed by 4-hydroxy-tetrahydrodipicolinate reductase: dapB (QP027_06680). Alternatively: 2,3,4,5-Tetrahydrodipicolinate + NADP+ + H2O <=> (2S,4S)-4-Hydroxy-2,3,4,5-tetrahydrodipicolinate + NADPH + H+ (R04199, EC 1.17.1.8). Catalysed by 4-hydroxy-tetrahydrodipicolinate reductase: dapB.
5) 2,3,4,5-Tetrahydrodipicolinate <=> L-2-Amino-6-oxoheptanedioate. L-2-Amino-6-oxoheptanedioate <=> 2,3,4,5-Tetrahydrodipicolinate + H2O (R04336). Non-enzymatic.
6) L-2-Amino-6-oxoheptanedioate <=> meso-2,6-Diaminoheptanedioate. meso-2,6-Diaminoheptanedioate + NADP+ + H2O <=> L-2-Amino-6-oxoheptanedioate + Ammonia + NADPH + H+ (R02755, EC 1.4.1.16). Catalysed by diaminopimelate dehydrogenase: QP027_09490.
7) meso-2,6-Diaminoheptanedioate <=> L-Lysine. meso-2,6-Diaminoheptanedioate <=> L-Lysine + CO2 (R00451, EC 4.1.1.20). Catalysed by diaminopimelate decarboxylase: lysA (QP027_04250).

## Pyrimidine deoxyribonucleotide biosynthesis, UDP => dTTP (module M00938, complete in this genome)
1) UDP <=> dUDP. Reaction R02018 (nrdE, nrdF), as in step 7 of module M00053.
2) dUDP <=> dUTP. Reaction R02331 (ndk), as in step 8 of module M00053.
3) dUTP <=> dUMP. dUTP + H2O <=> dUMP + Diphosphate (R02100, EC 3.6.1.23). Catalysed by dUTP diphosphatase: dut (QP027_06310).
4) dUMP <=> dTMP. dUMP + 5,10-Methylenetetrahydrofolate <=> Dihydrofolate + dTMP (R02101, EC 2.1.1.45). Catalysed by thymidylate synthase: QP027_02950. Alternatively: 5,10-Methylenetetrahydrofolate + dUMP + NADPH + H+ <=> Tetrahydrofolate + dTMP + NADP+ (R06613, EC 2.1.1.148). Catalysed by thymidylate synthase (FAD): thyX (QP027_06675).
5) dTMP <=> dTDP. ATP + dTMP <=> ADP + dTDP (R02094, EC 2.7.4.9). Catalysed by dTMP kinase: QP027_02370.
6) dTDP <=> dTTP. ATP + dTDP <=> ADP + dTTP (R02093, EC 2.7.4.6). Catalysed by nucleoside-diphosphate kinase: ndk.

## UDP-MurNAc biosynthesis, Fru-6P => UDP-MurNAc (module M00995, complete in this genome)
1) D-Fructose 6-phosphate <=> D-Glucosamine 6-phosphate. L-Glutamine + D-Fructose 6-phosphate <=> L-Glutamate + D-Glucosamine 6-phosphate (R00768, EC 2.6.1.16). Catalysed by glutamine---fructose-6-phosphate transaminase (isomerizing): glmS (QP027_01740).
2) D-Glucosamine 6-phosphate <=> alpha-D-Glucosamine 1-phosphate. alpha-D-Glucosamine 1-phosphate <=> D-Glucosamine 6-phosphate (R02060, EC 5.4.2.10). Catalysed by phosphoglucosamine mutase: glmM (QP027_01715).
3) alpha-D-Glucosamine 1-phosphate <=> N-Acetyl-alpha-D-glucosamine 1-phosphate. Acetyl-CoA + alpha-D-Glucosamine 1-phosphate <=> CoA + N-Acetyl-alpha-D-glucosamine 1-phosphate (R05332, EC 2.3.1.157). Catalysed by bifunctional UDP-N-acetylglucosamine pyrophosphorylase / glucosamine-1-phosphate N-acetyltransferase: glmU (QP027_03575).
4) N-Acetyl-alpha-D-glucosamine 1-phosphate <=> UDP-N-acetyl-alpha-D-glucosamine. UTP + N-Acetyl-alpha-D-glucosamine 1-phosphate <=> Diphosphate + UDP-N-acetyl-alpha-D-glucosamine (R00416, EC 2.7.7.23). Catalysed by bifunctional UDP-N-acetylglucosamine pyrophosphorylase / glucosamine-1-phosphate N-acetyltransferase: glmU.
5) UDP-N-acetyl-alpha-D-glucosamine <=> UDP-N-acetyl-3-(1-carboxyvinyl)-D-glucosamine. Phosphoenolpyruvate + UDP-N-acetyl-alpha-D-glucosamine <=> UDP-N-acetyl-3-(1-carboxyvinyl)-D-glucosamine + Orthophosphate (R00660, EC 2.5.1.7). Catalysed by UDP-N-acetylglucosamine 1-carboxyvinyltransferase: murA (QP027_09225).
6) UDP-N-acetyl-3-(1-carboxyvinyl)-D-glucosamine <=> UDP-N-acetylmuramate. UDP-N-acetylmuramate + NAD+ <=> UDP-N-acetyl-3-(1-carboxyvinyl)-D-glucosamine + NADH + H+ (R03191, EC 1.3.1.98). Catalysed by UDP-N-acetylmuramate dehydrogenase: QP027_00910. Alternatively: UDP-N-acetylmuramate + NADP+ <=> UDP-N-acetyl-3-(1-carboxyvinyl)-D-glucosamine + NADPH + H+ (R03192, EC 1.3.1.98). Catalysed by UDP-N-acetylmuramate dehydrogenase: QP027_00910.

## Glyoxylate cycle (module M00012, complete in this genome)
1) Acetyl-CoA + Oxaloacetate <=> Citrate. Reaction R00351 (QP027_02890, QP027_02110), as in step 1 of module M00009.
2) Citrate <=> cis-Aconitate. Reaction R01325 (acnA), as in step 2 of module M00009.
3) cis-Aconitate <=> Isocitrate. Reaction R01900 (acnA), as in step 2 of module M00009.
4) Isocitrate <=> Glyoxylate. Isocitrate <=> Succinate + Glyoxylate (R00479, EC 4.1.3.1). Catalysed by isocitrate/methylisocitrate lyase: aceA.
5) Acetyl-CoA + Glyoxylate <=> (S)-Malate. (S)-Malate + CoA <=> Acetyl-CoA + H2O + Glyoxylate (R00472, EC 2.3.3.9). Catalysed by malate synthase: glcB (QP027_11000).
6) (S)-Malate <=> Oxaloacetate. Reaction R00342 (QP027_08595), as in step 10 of module M00009.

## Ornithine biosynthesis, glutamate => ornithine (module M00028, complete in this genome)
1) L-Glutamate <=> N-Acetyl-L-glutamate. Acetyl-CoA + L-Glutamate <=> CoA + N-Acetyl-L-glutamate (R00259, EC 2.3.1.1). Catalysed by glutamate N-acetyltransferase / amino-acid N-acetyltransferase: argJ (QP027_05100); N-acetylglutamate synthase: QP027_09880.
2) N-Acetyl-L-glutamate <=> N-Acetyl-L-glutamate 5-phosphate. ATP + N-Acetyl-L-glutamate <=> ADP + N-Acetyl-L-glutamate 5-phosphate (R02649, EC 2.7.2.8). Catalysed by acetylglutamate kinase: argB (QP027_05105).
3) N-Acetyl-L-glutamate 5-phosphate <=> N-Acetyl-L-glutamate 5-semialdehyde. N-Acetyl-L-glutamate 5-semialdehyde + Orthophosphate + NADP+ <=> N-Acetyl-L-glutamate 5-phosphate + NADPH + H+ (R03443, EC 1.2.1.38). Catalysed by N-acetyl-gamma-glutamyl-phosphate reductase: argC (QP027_05095).
4) N-Acetyl-L-glutamate 5-semialdehyde <=> N-Acetylornithine. N-Acetylornithine + 2-Oxoglutarate <=> N-Acetyl-L-glutamate 5-semialdehyde + L-Glutamate (R02283, EC 2.6.1.11). Catalysed by acetylornithine/N-succinyldiaminopimelate aminotransferase: QP027_05110.
5) N-Acetylornithine <=> L-Ornithine. N-Acetylornithine + L-Glutamate <=> L-Ornithine + N-Acetyl-L-glutamate (R02282, EC 2.3.1.35). Catalysed by glutamate N-acetyltransferase / amino-acid N-acetyltransferase: argJ.

## Guanine ribonucleotide biosynthesis, IMP => GDP,GTP (module M00050, complete in this genome)
1) IMP <=> Xanthosine 5'-phosphate. IMP + NAD+ + H2O <=> Xanthosine 5'-phosphate + NADH + H+ (R01130, EC 1.1.1.205). Catalysed by IMP dehydrogenase: guaB (QP027_01840), QP027_01845.
2) Xanthosine 5'-phosphate <=> GMP. ATP + Xanthosine 5'-phosphate + Ammonia <=> AMP + Diphosphate + GMP (R01230, EC 6.3.5.2). Catalysed by GMP synthase (glutamine-hydrolysing): guaA (QP027_01855), QP027_05680. Alternatively: ATP + Xanthosine 5'-phosphate + L-Glutamine + H2O <=> AMP + Diphosphate + GMP + L-Glutamate (R01231, EC 6.3.5.2). Catalysed by GMP synthase (glutamine-hydrolysing): guaA, QP027_05680.
3) GMP <=> GDP. ATP + GMP <=> ADP + GDP (R00332, EC 2.7.4.8). Catalysed by guanylate kinase: gmk (QP027_05910).
4) GDP <=> GTP. ATP + GDP <=> ADP + GTP (R00330, EC 2.7.4.6). Catalysed by nucleoside-diphosphate kinase: ndk.

## Coenzyme A biosynthesis, pantothenate => CoA (module M00120, complete in this genome)
1) Pantothenate <=> D-4'-Phosphopantothenate. ATP + Pantothenate <=> ADP + D-4'-Phosphopantothenate (R03018, EC 2.7.1.33). Catalysed by type I pantothenate kinase: coaA (QP027_03655).
2) D-4'-Phosphopantothenate <=> (R)-4'-Phosphopantothenoyl-L-cysteine. CTP + D-4'-Phosphopantothenate + L-Cysteine <=> CMP + Diphosphate + (R)-4'-Phosphopantothenoyl-L-cysteine (R04231, EC 6.3.2.5). Catalysed by phosphopantothenoylcysteine decarboxylase / phosphopantothenate---cysteine ligase: coaBC (QP027_05900).
3) (R)-4'-Phosphopantothenoyl-L-cysteine <=> Pantetheine 4'-phosphate. (R)-4'-Phosphopantothenoyl-L-cysteine <=> Pantetheine 4'-phosphate + CO2 (R03269, EC 4.1.1.36). Catalysed by phosphopantothenoylcysteine decarboxylase / phosphopantothenate---cysteine ligase: coaBC.
4) Pantetheine 4'-phosphate <=> Dephospho-CoA. ATP + Pantetheine 4'-phosphate <=> Diphosphate + Dephospho-CoA (R03035, EC 2.7.7.3). Catalysed by pantetheine-phosphate adenylyltransferase: coaD (QP027_04905).
5) Dephospho-CoA <=> CoA. ATP + Dephospho-CoA <=> ADP + CoA (R00130, EC 2.7.1.24). Catalysed by dephospho-CoA kinase: coaE (QP027_05005).

## Galactofuranan biosynthesis, decaprenyl phosphate + UDP-GlcNAc (+ dTDP-Rha/UDP-Galf) => GL-5 (module M00888, complete in this genome)
1) Decaprenol phosphate + UDP-N-acetyl-D-glucosamine <=> GlcNAc-pyrophosphoryldecaprenol. UDP-N-acetyl-D-glucosamine + Decaprenol phosphate <=> UMP + GlcNAc-pyrophosphoryldecaprenol (R12075, EC 2.7.8.35). Catalysed by UDP-GlcNAc:undecaprenyl-phosphate/decaprenyl-phosphate GlcNAc-1-phosphate transferase: QP027_04360.
2) GlcNAc-pyrophosphoryldecaprenol + dTDP-L-rhamnose <=> Rhamnosyl-N-acetyl-glucosaminyl-decaprenyl diphosphate. dTDP-L-rhamnose + GlcNAc-pyrophosphoryldecaprenol <=> dTDP + Rhamnosyl-N-acetyl-glucosaminyl-decaprenyl diphosphate (R12077, EC 2.4.1.289). Catalysed by N-acetylglucosaminyl-diphospho-decaprenol L-rhamnosyltransferase: QP027_02310.
3) Rhamnosyl-N-acetyl-glucosaminyl-decaprenyl diphosphate + UDP-alpha-D-galactofuranose <=> Glycolipid 3. UDP-alpha-D-galactofuranose + Rhamnosyl-N-acetyl-glucosaminyl-decaprenyl diphosphate <=> UDP + Glycolipid 3 (R12078, EC 2.4.1.287). Catalysed by rhamnopyranosyl-N-acetylglucosaminyl-diphospho-decaprenol beta-1,3/1,4-galactofuranosyltransferase: QP027_00250.
4) Glycolipid 3 <=> Glycolipid 4. UDP-alpha-D-galactofuranose + Glycolipid 3 <=> UDP + Glycolipid 4 (R12079, EC 2.4.1.287). Catalysed by rhamnopyranosyl-N-acetylglucosaminyl-diphospho-decaprenol beta-1,3/1,4-galactofuranosyltransferase: QP027_00250.
5) Glycolipid 4 <=> Glycolipid 5. UDP-alpha-D-galactofuranose + Glycolipid 4 <=> UDP + Glycolipid 5 (R12080, EC 2.4.1.288). Catalysed by galactofuranosylgalactofuranosylrhamnosyl-N-acetylglucosaminyl-diphospho-decaprenol beta-1,5/1,6-galactofuranosyltransferase: QP027_10490.

## Adenine ribonucleotide biosynthesis, IMP => ADP,ATP (module M00049, complete in this genome)
1) IMP <=> N6-(1,2-Dicarboxyethyl)-AMP. GTP + IMP + L-Aspartate <=> GDP + Orthophosphate + N6-(1,2-Dicarboxyethyl)-AMP (R01135, EC 6.3.4.4). Catalysed by adenylosuccinate synthase: QP027_09960.
2) N6-(1,2-Dicarboxyethyl)-AMP <=> AMP. N6-(1,2-Dicarboxyethyl)-AMP <=> Fumarate + AMP (R01083, EC 4.3.2.2). Catalysed by adenylosuccinate lyase: purB.
3) AMP <=> ADP. ATP + AMP <=> 2 ADP (R00127, EC 2.7.4.3). Catalysed by adenylate kinase: QP027_01590.
4) ADP <=> ATP. ATP + NDP <=> ADP + Nucleoside triphosphate (R00331, EC 2.7.4.6). Catalysed by nucleoside-diphosphate kinase: ndk.

## C1-unit interconversion, prokaryotes (module M00140, complete in this genome)
1) Tetrahydrofolate <=> 5,10-Methylenetetrahydrofolate. 5,10-Methylenetetrahydrofolate + Glycine + H2O <=> Tetrahydrofolate + L-Serine (R00945, EC 2.1.2.1). Catalysed by glycine hydroxymethyltransferase: glyA (QP027_03660).
2) 5,10-Methylenetetrahydrofolate <=> 5,10-Methenyltetrahydrofolate. 5,10-Methylenetetrahydrofolate + NADP+ <=> 5,10-Methenyltetrahydrofolate + NADPH (R01220, EC 1.5.1.5). Catalysed by methylenetetrahydrofolate dehydrogenase (NADP+) / methenyltetrahydrofolate cyclohydrolase: QP027_01965.
3) 5,10-Methenyltetrahydrofolate <=> 10-Formyltetrahydrofolate. 5,10-Methenyltetrahydrofolate + H2O <=> 10-Formyltetrahydrofolate + H+ (R01655, EC 3.5.4.9). Catalysed by methylenetetrahydrofolate dehydrogenase (NADP+) / methenyltetrahydrofolate cyclohydrolase: QP027_01965.
4) 10-Formyltetrahydrofolate <=> Tetrahydrofolate. Tetrahydrofolate + Formate + ATP <=> ADP + Orthophosphate + 10-Formyltetrahydrofolate (R00943, EC 6.3.4.3). Catalysed by formate--tetrahydrofolate ligase: QP027_05545.

## UDP-Glc biosynthesis, Glc => UDP-Glc (module M00549, complete in this genome)
1) alpha-D-Glucose <=> alpha-D-Glucose 6-phosphate. Reaction R01786 (QP027_07595), as in step 1 of module M00001. Alternatively: Reaction R02189 (QP027_06330), as in step 1 of module M00001.
2) alpha-D-Glucose 6-phosphate <=> D-Glucose 1-phosphate. D-Glucose 1-phosphate <=> alpha-D-Glucose 6-phosphate (R00959, EC 5.4.2.2). Catalysed by phosphoglucomutase: pgm (QP027_09170).
3) D-Glucose 1-phosphate <=> UDP-glucose. UTP + D-Glucose 1-phosphate <=> Diphosphate + UDP-glucose (R00289, EC 2.7.7.9). Catalysed by UTP--glucose-1-phosphate uridylyltransferase: QP027_03230.

## Glycine cleavage system (module M00621, complete in this genome)
1) Glycine + Lipoylprotein <=> [Protein]-S8-aminomethyldihydrolipoyllysine + CO2 (R03425, EC 1.4.4.2). Catalysed by glycine cleavage system P protein (glycine dehydrogenase): gcvP (QP027_07690).
2) [Protein]-S8-aminomethyldihydrolipoyllysine + Tetrahydrofolate <=> Dihydrolipoylprotein + 5,10-Methylenetetrahydrofolate + Ammonia (R04125, EC 2.1.2.10). Catalysed by glycine cleavage system T protein (aminomethyltransferase): gcvT (QP027_07695).
3) Dihydrolipoylprotein <=> Lipoylprotein. Dihydrolipoylprotein + NAD+ <=> Lipoylprotein + NADH + H+ (R03815, EC 1.8.1.4). Catalysed by dihydrolipoyl dehydrogenase: lpdA.
4) From the substrate of step 2: Glycine + Tetrahydrofolate <=> Ammonia + 5,10-Methylenetetrahydrofolate. Glycine + Tetrahydrofolate + NAD+ <=> 5,10-Methylenetetrahydrofolate + Ammonia + CO2 + NADH + H+ (R01221, EC 1.4.1.27). Catalysed by glycine cleavage system P protein (glycine dehydrogenase): gcvP; dihydrolipoyl dehydrogenase: lpdA; glycine cleavage system T protein (aminomethyltransferase): gcvT; glycine cleavage system H protein: gcvH (QP027_07700).

## Catechol ortho-cleavage, catechol => 3-oxoadipate (module M00568, complete in this genome)
1) Catechol <=> cis,cis-Muconate. Catechol + Oxygen <=> cis,cis-Muconate (R00817, EC 1.13.11.1). Catalysed by catechol 1,2-dioxygenase: catA (QP027_08645).
2) cis,cis-Muconate <=> (S)-5-Oxo-2,5-dihydrofuran-2-acetate (R06989, EC 5.5.1.1). Catalysed by muconate cycloisomerase: QP027_08640.
3) (S)-5-Oxo-2,5-dihydrofuran-2-acetate <=> 2-Oxo-2,3-dihydrofuran-5-acetate (R06990, EC 5.3.3.4). Catalysed by muconolactone D-isomerase: catC (QP027_08675).
4) 2-Oxo-2,3-dihydrofuran-5-acetate <=> 3-Oxoadipate. 2-Oxo-2,3-dihydrofuran-5-acetate + H2O <=> 3-Oxoadipate (R02991, EC 3.1.1.24). Catalysed by 3-oxoadipate enol-lactonase: pcaD (QP027_08630).

## Leucine biosynthesis, 2-oxoisovalerate => 2-oxoisocaproate (module M00432, complete in this genome)
1) 3-Methyl-2-oxobutanoic acid + Acetyl-CoA <=> alpha-Isopropylmalate. alpha-Isopropylmalate + CoA <=> Acetyl-CoA + 3-Methyl-2-oxobutanoic acid + H2O (R01213, EC 2.3.3.13). Catalysed by 2-isopropylmalate synthase: leuA (QP027_00485).
